modelKMX_EST (edkerk/pcSecYeastSpecies): Transport (part 74 of 110)
Organism: an organism or community that the file does not name
21473 reactions and 269 genes.
The model file names no subsystems; reactions are grouped by the subsystem or pathway that their identifiers have in BiGG, VMH, KEGG or MetaCyc, so a group may be only a fragment of its pathway.

13174. KLMA_70383_Post_translation_PSTA_sec_BIP_NEFS_complex
   16 ATP [cytoplasm] + 16 H2O [cytoplasm] + KLMA 70383 translocate 3 [cytoplasm] → 16 H+ [cytoplasm] + 16 ADP [cytoplasm] + 16 phosphate [cytoplasm] + KLMA_70383 [endoplasmic reticulum]

13175. KLMA_70383_Survaliancecplx formation of misfoled protein_Yos9p_Hrd1p_Hrd3p (KLMA_70383_ERADL_sec_Sbh1p_Sss1p_Ssh1p_Cdc48p_Ubx2p_Ufd1p_Npl4p_complex)
   8 Ubiquitin for Transfer [cytoplasm] + KLMA_70383_misf_G5 [endoplasmic reticulum] → 8 Ubiquitin [cytoplasm] + KLMA 70383 misf G6 [cytoplasm]

13176. KLMA 70383 mature LDSV Arf1p Sec3p Sec5p Sec6p Sec8p Sec10p Sec15p Exo70p Exo84p Sec4p Chc1p Clc1p (KLMA_70383_LDSV_sec_Arf1p_Sec3p_Sec5p_Sec6p_Sec8p_Sec10p_Sec15p_Exo70p_Exo84p_Sec4p_Chc1p_Clc1p_complex)
   H2O [cytoplasm] + GTP [cytoplasm] + KLMA 70383 mature[Golgi] [Golgi] → H+ [cytoplasm] + phosphate [cytoplasm] + GDP [cytoplasm] + KLMA_70383_folding [cell envelope]

13177. r_1365_23_complex_formation
   KLMA_70383_folding [cell envelope] → r 1365 23 complex [cytoplasm]

13178. KLMA_70384_Post_translation_PSTA_sec_BIP_NEFS_complex
   14 ATP [cytoplasm] + 14 H2O [cytoplasm] + KLMA 70384 translocate 3 [cytoplasm] → 14 H+ [cytoplasm] + 14 ADP [cytoplasm] + 14 phosphate [cytoplasm] + KLMA_70384 [endoplasmic reticulum]

13179. KLMA_70384_Survaliancecplx formation of misfoled protein_Yos9p_Hrd1p_Hrd3p (KLMA_70384_ERADL_sec_Sbh1p_Sss1p_Ssh1p_Cdc48p_Ubx2p_Ufd1p_Npl4p_complex)
   8 Ubiquitin for Transfer [cytoplasm] + KLMA_70384_misf_G5 [endoplasmic reticulum] → 8 Ubiquitin [cytoplasm] + KLMA 70384 misf G6 [cytoplasm]

13180. KLMA 70384 mature LDSV Arf1p Sec3p Sec5p Sec6p Sec8p Sec10p Sec15p Exo70p Exo84p Sec4p Chc1p Clc1p (KLMA_70384_LDSV_sec_Arf1p_Sec3p_Sec5p_Sec6p_Sec8p_Sec10p_Sec15p_Exo70p_Exo84p_Sec4p_Chc1p_Clc1p_complex)
   H2O [cytoplasm] + GTP [cytoplasm] + KLMA 70384 mature[Golgi] [Golgi] → H+ [cytoplasm] + phosphate [cytoplasm] + GDP [cytoplasm] + KLMA_70384_folding [cell envelope]

13181. r_1318_27_complex_formation
   KLMA_70384_folding [cell envelope] → r 1318 27 complex [cytoplasm]

13182. r_1319_27_fwd_complex_formation
   KLMA_70384_folding [cell envelope] → r 1319 27 fwd complex [cytoplasm]

13183. r_1319_27_rvs_complex_formation
   KLMA_70384_folding [cell envelope] → r 1319 27 rvs complex [cytoplasm]

13184. r_1327_27_complex_formation
   KLMA_70384_folding [cell envelope] → r 1327 27 complex [cytoplasm]

13185. r_1330_27_complex_formation
   KLMA_70384_folding [cell envelope] → r 1330 27 complex [cytoplasm]

13186. r_1332_22_complex_formation
   KLMA_70384_folding [cell envelope] → r 1332 22 complex [cytoplasm]

13187. r_1342_27_complex_formation
   KLMA_70384_folding [cell envelope] → r 1342 27 complex [cytoplasm]

13188. r_1345_21_complex_formation
   KLMA_70384_folding [cell envelope] → r 1345 21 complex [cytoplasm]

13189. r_1348_2_complex_formation
   KLMA_70384_folding [cell envelope] → r 1348 2 complex [cytoplasm]

13190. r_1354_28_complex_formation
   KLMA_70384_folding [cell envelope] → r 1354 28 complex [cytoplasm]

13191. r_1356_26_complex_formation
   KLMA_70384_folding [cell envelope] → r 1356 26 complex [cytoplasm]

13192. r_1357_29_complex_formation
   KLMA_70384_folding [cell envelope] → r 1357 29 complex [cytoplasm]

13193. r_1361_28_complex_formation
   KLMA_70384_folding [cell envelope] → r 1361 28 complex [cytoplasm]

13194. r_1363_29_complex_formation
   KLMA_70384_folding [cell envelope] → r 1363 29 complex [cytoplasm]

13195. r_1364_27_complex_formation
   KLMA_70384_folding [cell envelope] → r 1364 27 complex [cytoplasm]

13196. r_1365_31_complex_formation
   KLMA_70384_folding [cell envelope] → r 1365 31 complex [cytoplasm]

13197. r_1367_29_complex_formation
   KLMA_70384_folding [cell envelope] → r 1367 29 complex [cytoplasm]

13198. r_1368_27_complex_formation
   KLMA_70384_folding [cell envelope] → r 1368 27 complex [cytoplasm]

13199. r_1369_28_complex_formation
   KLMA_70384_folding [cell envelope] → r 1369 28 complex [cytoplasm]

13200. r_1371_28_complex_formation
   KLMA_70384_folding [cell envelope] → r 1371 28 complex [cytoplasm]

13201. r_1373_28_complex_formation
   KLMA_70384_folding [cell envelope] → r 1373 28 complex [cytoplasm]

13202. r_1374_27_complex_formation
   KLMA_70384_folding [cell envelope] → r 1374 27 complex [cytoplasm]

13203. r_1375_28_complex_formation
   KLMA_70384_folding [cell envelope] → r 1375 28 complex [cytoplasm]

13204. r_1376_27_complex_formation
   KLMA_70384_folding [cell envelope] → r 1376 27 complex [cytoplasm]

13205. r_1377_29_complex_formation
   KLMA_70384_folding [cell envelope] → r 1377 29 complex [cytoplasm]

13206. r_1378_29_complex_formation
   KLMA_70384_folding [cell envelope] → r 1378 29 complex [cytoplasm]

13207. r_1379_28_complex_formation
   KLMA_70384_folding [cell envelope] → r 1379 28 complex [cytoplasm]

13208. r_1394_10_fwd_complex_formation
   KLMA_70384_folding [cell envelope] → r 1394 10 fwd complex [cytoplasm]

13209. r_1394_10_rvs_complex_formation
   KLMA_70384_folding [cell envelope] → r 1394 10 rvs complex [cytoplasm]

13210. r_1401_27_complex_formation
   KLMA_70384_folding [cell envelope] → r 1401 27 complex [cytoplasm]

13211. r_1402_27_complex_formation
   KLMA_70384_folding [cell envelope] → r 1402 27 complex [cytoplasm]

13212. r_1403_27_complex_formation
   KLMA_70384_folding [cell envelope] → r 1403 27 complex [cytoplasm]

13213. r_1559_27_complex_formation
   KLMA_70384_folding [cell envelope] → r 1559 27 complex [cytoplasm]

13214. r_1560_27_complex_formation
   KLMA_70384_folding [cell envelope] → r 1560 27 complex [cytoplasm]

13215. Importing KLMA_70424 into vm (KLMA_70424_importing_vm)
   KLMA 70424 peptide [cytoplasm] → KLMA_70424_peptide [vacuolar membrane]

13216. export KLMA_70424 subunit from vm (KLMA_70424_subunit_export_vm)
   KLMA_70424_subunit [vacuolar membrane] → KLMA 70424 subunit [cytoplasm]

13217. Importing KLMA_70426 into p (KLMA_70426_importing_p)
   KLMA 70426 peptide [cytoplasm] → KLMA 70426 peptide [peroxisome]

13218. export KLMA_70426 subunit from p (KLMA_70426_subunit_export_p)
   KLMA 70426 subunit [peroxisome] → KLMA 70426 subunit [cytoplasm]

13219. KLMA_70427 Signal peptidase (KLMA_70427_co_translation_TC_sec_SPC_complex)
   H2O [cytoplasm] + KLMA 70427 translocate 3 [cytoplasm] → KLMA_70427 [endoplasmic reticulum] + KLMA_70427_sp [endoplasmic reticulum]

13220. KLMA_70427_ERNG_NG_OSTC_complex ER N-glycosylation (KLMA_70427_ERNG_NG_sec_OSTC_complex)
   3 Glucose(3)Mannose(9)GlucoseNAc(2)-PP-dolichol [endoplasmic reticulum] + KLMA_70427 [endoplasmic reticulum] → 3 dolichyl phosphate[endoplasmic reticulum] + KLMA_70427_G3M9 [endoplasmic reticulum]

13221. KLMA_70427_export sp to cytosol (KLMA_70427_export_sp_to_c)
   KLMA_70427_sp [endoplasmic reticulum] → KLMA 70427 sp [cytoplasm]

13222. KLMA_70427_M9_Survaliancecplx formation of misfoled protein_Yos9p_Hrd1p_Hrd3p (KLMA_70427_ERADL_sec_Sbh1p_Sss1p_Ssh1p_Cdc48p_Ubx2p_Ufd1p_Npl4p_complex)
   8 Ubiquitin for Transfer [cytoplasm] + KLMA_70427_M9_misf_G5 [endoplasmic reticulum] → 8 Ubiquitin [cytoplasm] + KLMA 70427 M9 misf G6 [cytoplasm]

13223. KLMA 70427 M9 ERAD sec Dsk2p Rad23p Png1p Uba1p complex (KLMA_70427_ERAD7A_sec_Dsk2p_Rad23p_Png1p_Uba1p_complex)
   KLMA 70427 M9 misf G6 [cytoplasm] → 6 N-acetyl-alpha-D-glucosamine 1-phosphate [cytoplasm] + 21 D-mannose [endoplasmic reticulum] + KLMA 70427 misfolding [cytoplasm]

13224. Importing KLMA_70429 into m (KLMA_70429_importing_m)
   KLMA 70429 peptide [cytoplasm] → KLMA 70429 peptide [mitochondrion]

13225. export KLMA_70429 subunit from m (KLMA_70429_subunit_export_m)
   KLMA 70429 subunit [mitochondrion] → KLMA 70429 subunit [cytoplasm]

13226. KLMA_70436_Post_translation_PSTA_sec_BIP_NEFS_complex
   18 ATP [cytoplasm] + 18 H2O [cytoplasm] + KLMA 70436 translocate 3 [cytoplasm] → 18 H+ [cytoplasm] + 18 ADP [cytoplasm] + 18 phosphate [cytoplasm] + KLMA_70436 [endoplasmic reticulum]

13227. KLMA_70436_Survaliancecplx formation of misfoled protein_Yos9p_Hrd1p_Hrd3p (KLMA_70436_ERADL_sec_Sbh1p_Sss1p_Ssh1p_Cdc48p_Ubx2p_Ufd1p_Npl4p_complex)
   8 Ubiquitin for Transfer [cytoplasm] + KLMA_70436_misf_G5 [endoplasmic reticulum] → 8 Ubiquitin [cytoplasm] + KLMA 70436 misf G6 [cytoplasm]

13228. KLMA 70436 mature LDSV Arf1p Sec3p Sec5p Sec6p Sec8p Sec10p Sec15p Exo70p Exo84p Sec4p Chc1p Clc1p (KLMA_70436_LDSV_sec_Arf1p_Sec3p_Sec5p_Sec6p_Sec8p_Sec10p_Sec15p_Exo70p_Exo84p_Sec4p_Chc1p_Clc1p_complex)
   H2O [cytoplasm] + GTP [cytoplasm] + KLMA 70436 mature[Golgi] [Golgi] → H+ [cytoplasm] + phosphate [cytoplasm] + GDP [cytoplasm] + KLMA_70436_folding [cell envelope]

13229. r_1393_1_complex_formation
   KLMA_70436_folding [cell envelope] → r 1393 1 complex [cytoplasm]

13230. r_1427_1_fwd_complex_formation
   KLMA_70436_folding [cell envelope] → r 1427 1 fwd complex [cytoplasm]

13231. r_1427_1_rvs_complex_formation
   KLMA_70436_folding [cell envelope] → r 1427 1 rvs complex [cytoplasm]

13232. r_1443_1_fwd_complex_formation
   KLMA_70436_folding [cell envelope] → r 1443 1 fwd complex [cytoplasm]

13233. r_1443_1_rvs_complex_formation
   KLMA_70436_folding [cell envelope] → r 1443 1 rvs complex [cytoplasm]

13234. Importing KLMA_70443 into m (KLMA_70443_importing_m)
   KLMA 70443 peptide [cytoplasm] → KLMA 70443 peptide [mitochondrion]

13235. export KLMA_70443 subunit from m (KLMA_70443_subunit_export_m)
   KLMA 70443 subunit [mitochondrion] → KLMA 70443 subunit [cytoplasm]

13236. Importing KLMA_70444 into m (KLMA_70444_importing_m)
   KLMA 70444 peptide [cytoplasm] → KLMA 70444 peptide [mitochondrion]

13237. export KLMA_70444 subunit from m (KLMA_70444_subunit_export_m)
   KLMA 70444 subunit [mitochondrion] → KLMA 70444 subunit [cytoplasm]

13238. Importing KLMA_70448 into n (KLMA_70448_importing_n)
   KLMA 70448 peptide [cytoplasm] → KLMA 70448 peptide [nucleus]

13239. export KLMA_70448 subunit from n (KLMA_70448_subunit_export_n)
   KLMA 70448 subunit [nucleus] → KLMA 70448 subunit [cytoplasm]

13240. KLMA_70455_Post_translation_PSTA_sec_BIP_NEFS_complex
   7 ATP [cytoplasm] + 7 H2O [cytoplasm] + KLMA 70455 translocate 3 [cytoplasm] → 7 H+ [cytoplasm] + 7 ADP [cytoplasm] + 7 phosphate [cytoplasm] + KLMA_70455 [endoplasmic reticulum]

13241. KLMA_70455_Survaliancecplx formation of misfoled protein_Yos9p_Hrd1p_Hrd3p (KLMA_70455_ERADL_sec_Sbh1p_Sss1p_Ssh1p_Cdc48p_Ubx2p_Ufd1p_Npl4p_complex)
   8 Ubiquitin for Transfer [cytoplasm] + KLMA_70455_misf_G5 [endoplasmic reticulum] → 8 Ubiquitin [cytoplasm] + KLMA 70455 misf G6 [cytoplasm]

13242. KLMA 70455 mature LDSV Arf1p Sec3p Sec5p Sec6p Sec8p Sec10p Sec15p Exo70p Exo84p Sec4p Chc1p Clc1p (KLMA_70455_LDSV_sec_Arf1p_Sec3p_Sec5p_Sec6p_Sec8p_Sec10p_Sec15p_Exo70p_Exo84p_Sec4p_Chc1p_Clc1p_complex)
   H2O [cytoplasm] + GTP [cytoplasm] + KLMA 70455 mature[Golgi] [Golgi] → H+ [cytoplasm] + phosphate [cytoplasm] + GDP [cytoplasm] + KLMA_70455_folding [cell envelope]

13243. r_1554_3_fwd_complex_formation
   KLMA_70455_folding [cell envelope] → r 1554 3 fwd complex [cytoplasm]

13244. r_1554_3_rvs_complex_formation
   KLMA_70455_folding [cell envelope] → r 1554 3 rvs complex [cytoplasm]

13245. r_1563_3_fwd_complex_formation
   KLMA_70455_folding [cell envelope] → r 1563 3 fwd complex [cytoplasm]

13246. r_1563_3_rvs_complex_formation
   KLMA_70455_folding [cell envelope] → r 1563 3 rvs complex [cytoplasm]

13247. KLMA_70456 Signal peptidase (KLMA_70456_co_translation_TC_sec_SPC_complex)
   H2O [cytoplasm] + KLMA 70456 translocate 3 [cytoplasm] → KLMA_70456 [endoplasmic reticulum] + KLMA_70456_sp [endoplasmic reticulum]

13248. KLMA_70456_ERNG_NG_OSTC_complex ER N-glycosylation (KLMA_70456_ERNG_NG_sec_OSTC_complex)
   5 Glucose(3)Mannose(9)GlucoseNAc(2)-PP-dolichol [endoplasmic reticulum] + KLMA_70456 [endoplasmic reticulum] → 5 dolichyl phosphate[endoplasmic reticulum] + KLMA_70456_G3M9 [endoplasmic reticulum]

13249. KLMA_70456_export sp to cytosol (KLMA_70456_export_sp_to_c)
   KLMA_70456_sp [endoplasmic reticulum] → KLMA 70456 sp [cytoplasm]

13250. KLMA_70456_M9_Survaliancecplx formation of misfoled protein_Yos9p_Hrd1p_Hrd3p (KLMA_70456_ERADL_sec_Sbh1p_Sss1p_Ssh1p_Cdc48p_Ubx2p_Ufd1p_Npl4p_complex)
   8 Ubiquitin for Transfer [cytoplasm] + KLMA_70456_M9_misf_G5 [endoplasmic reticulum] → 8 Ubiquitin [cytoplasm] + KLMA 70456 M9 misf G6 [cytoplasm]

13251. KLMA 70456 M9 ERAD sec Dsk2p Rad23p Png1p Uba1p complex (KLMA_70456_ERAD7A_sec_Dsk2p_Rad23p_Png1p_Uba1p_complex)
   KLMA 70456 M9 misf G6 [cytoplasm] → 10 N-acetyl-alpha-D-glucosamine 1-phosphate [cytoplasm] + 35 D-mannose [endoplasmic reticulum] + KLMA 70456 misfolding [cytoplasm]

13252. KLMA 70456 M8 GNG G4 mature LDSV Arf1p Sec3p Sec5p Sec6p Sec8p Sec10p Sec15p Exo70p Exo84p Sec4p Chc1p Clc1p (KLMA_70456_LDSV_sec_Arf1p_Sec3p_Sec5p_Sec6p_Sec8p_Sec10p_Sec15p_Exo70p_Exo84p_Sec4p_Chc1p_Clc1p_complex)
   H2O [cytoplasm] + GTP [cytoplasm] + KLMA 70456 M8 GNG G4 mature[Golgi] [Golgi] → H+ [cytoplasm] + phosphate [cytoplasm] + GDP [cytoplasm] + KLMA_70456_folding [cell envelope]

13253. r_1176_4_fwd_complex_formation
   KLMA_70456_folding [cell envelope] → r 1176 4 fwd complex [cytoplasm]

13254. r_1176_4_rvs_complex_formation
   KLMA_70456_folding [cell envelope] → r 1176 4 rvs complex [cytoplasm]

13255. KLMA_70459 Signal peptidase (KLMA_70459_co_translation_TC_sec_SPC_complex)
   H2O [cytoplasm] + KLMA 70459 translocate 3 [cytoplasm] → KLMA_70459 [endoplasmic reticulum] + KLMA_70459_sp [endoplasmic reticulum]

13256. KLMA_70459_export sp to cytosol (KLMA_70459_export_sp_to_c)
   KLMA_70459_sp [endoplasmic reticulum] → KLMA 70459 sp [cytoplasm]

13257. KLMA_70459_Survaliancecplx formation of misfoled protein_Yos9p_Hrd1p_Hrd3p (KLMA_70459_ERADL_sec_Sbh1p_Sss1p_Ssh1p_Cdc48p_Ubx2p_Ufd1p_Npl4p_complex)
   8 Ubiquitin for Transfer [cytoplasm] + KLMA_70459_misf_G5 [endoplasmic reticulum] → 8 Ubiquitin [cytoplasm] + KLMA 70459 misf G6 [cytoplasm]

13258. KLMA 70459 mature LDSV Arf1p Sec3p Sec5p Sec6p Sec8p Sec10p Sec15p Exo70p Exo84p Sec4p Chc1p Clc1p (KLMA_70459_LDSV_sec_Arf1p_Sec3p_Sec5p_Sec6p_Sec8p_Sec10p_Sec15p_Exo70p_Exo84p_Sec4p_Chc1p_Clc1p_complex)
   H2O [cytoplasm] + GTP [cytoplasm] + KLMA 70459 mature[Golgi] [Golgi] → H+ [cytoplasm] + phosphate [cytoplasm] + GDP [cytoplasm] + KLMA_70459_folding [cell envelope]

13259. r_1389_5_fwd_complex_formation
   KLMA_70459_folding [cell envelope] → r 1389 5 fwd complex [cytoplasm]

13260. r_1389_5_rvs_complex_formation
   KLMA_70459_folding [cell envelope] → r 1389 5 rvs complex [cytoplasm]

13261. r_1703_4_complex_formation
   KLMA_70459_folding [cell envelope] → r 1703 4 complex [cytoplasm]

13262. KLMA_70462_Post_translation_PSTA_sec_BIP_NEFS_complex
   13 ATP [cytoplasm] + 13 H2O [cytoplasm] + KLMA 70462 translocate 3 [cytoplasm] → 13 H+ [cytoplasm] + 13 ADP [cytoplasm] + 13 phosphate [cytoplasm] + KLMA_70462 [endoplasmic reticulum]

13263. KLMA_70462_Survaliancecplx formation of misfoled protein_Yos9p_Hrd1p_Hrd3p (KLMA_70462_ERADL_sec_Sbh1p_Sss1p_Ssh1p_Cdc48p_Ubx2p_Ufd1p_Npl4p_complex)
   8 Ubiquitin for Transfer [cytoplasm] + KLMA_70462_misf_G5 [endoplasmic reticulum] → 8 Ubiquitin [cytoplasm] + KLMA 70462 misf G6 [cytoplasm]

13264. KLMA 70462 mature LDSV Arf1p Sec3p Sec5p Sec6p Sec8p Sec10p Sec15p Exo70p Exo84p Sec4p Chc1p Clc1p (KLMA_70462_LDSV_sec_Arf1p_Sec3p_Sec5p_Sec6p_Sec8p_Sec10p_Sec15p_Exo70p_Exo84p_Sec4p_Chc1p_Clc1p_complex)
   H2O [cytoplasm] + GTP [cytoplasm] + KLMA 70462 mature[Golgi] [Golgi] → H+ [cytoplasm] + phosphate [cytoplasm] + GDP [cytoplasm] + KLMA_70462_folding [cell envelope]

13265. r_1320_4_complex_formation
   KLMA_70462_folding [cell envelope] → r 1320 4 complex [cytoplasm]

13266. r_1329_4_complex_formation
   KLMA_70462_folding [cell envelope] → r 1329 4 complex [cytoplasm]

13267. r_1351_4_complex_formation
   KLMA_70462_folding [cell envelope] → r 1351 4 complex [cytoplasm]

13268. r_1386_4_complex_formation
   KLMA_70462_folding [cell envelope] → r 1386 4 complex [cytoplasm]

13269. r_1387_4_complex_formation
   KLMA_70462_folding [cell envelope] → r 1387 4 complex [cytoplasm]

13270. KLMA_80005 Signal peptidase (KLMA_80005_co_translation_TC_sec_SPC_complex)
   H2O [cytoplasm] + KLMA 80005 translocate 3 [cytoplasm] → KLMA_80005 [endoplasmic reticulum] + KLMA_80005_sp [endoplasmic reticulum]

13271. KLMA_80005_ERNG_NG_OSTC_complex ER N-glycosylation (KLMA_80005_ERNG_NG_sec_OSTC_complex)
   Glucose(3)Mannose(9)GlucoseNAc(2)-PP-dolichol [endoplasmic reticulum] + KLMA_80005 [endoplasmic reticulum] → dolichyl phosphate[endoplasmic reticulum] + KLMA_80005_G3M9 [endoplasmic reticulum]

13272. KLMA_80005_export sp to cytosol (KLMA_80005_export_sp_to_c)
   KLMA_80005_sp [endoplasmic reticulum] → KLMA 80005 sp [cytoplasm]

13273. KLMA_80005_M9_Survaliancecplx formation of misfoled protein_Yos9p_Hrd1p_Hrd3p (KLMA_80005_ERADL_sec_Sbh1p_Sss1p_Ssh1p_Cdc48p_Ubx2p_Ufd1p_Npl4p_complex)
   8 Ubiquitin for Transfer [cytoplasm] + KLMA_80005_M9_misf_G5 [endoplasmic reticulum] → 8 Ubiquitin [cytoplasm] + KLMA 80005 M9 misf G6 [cytoplasm]

13274. KLMA 80005 M9 ERAD sec Dsk2p Rad23p Png1p Uba1p complex (KLMA_80005_ERAD7A_sec_Dsk2p_Rad23p_Png1p_Uba1p_complex)
   KLMA 80005 M9 misf G6 [cytoplasm] → 2 N-acetyl-alpha-D-glucosamine 1-phosphate [cytoplasm] + 7 D-mannose [endoplasmic reticulum] + KLMA 80005 misfolding [cytoplasm]

13275. KLMA 80005 M8 GNG G4 mature LDSV Arf1p Sec3p Sec5p Sec6p Sec8p Sec10p Sec15p Exo70p Exo84p Sec4p Chc1p Clc1p (KLMA_80005_LDSV_sec_Arf1p_Sec3p_Sec5p_Sec6p_Sec8p_Sec10p_Sec15p_Exo70p_Exo84p_Sec4p_Chc1p_Clc1p_complex)
   H2O [cytoplasm] + GTP [cytoplasm] + KLMA 80005 M8 GNG G4 mature[Golgi] [Golgi] → H+ [cytoplasm] + phosphate [cytoplasm] + GDP [cytoplasm] + KLMA_80005_folding [cell envelope]

13276. r_1321_17_fwd_complex_formation
   KLMA_80005_folding [cell envelope] → r 1321 17 fwd complex [cytoplasm]

13277. r_1321_17_rvs_complex_formation
   KLMA_80005_folding [cell envelope] → r 1321 17 rvs complex [cytoplasm]

13278. r_1323_17_fwd_complex_formation
   KLMA_80005_folding [cell envelope] → r 1323 17 fwd complex [cytoplasm]

13279. r_1323_17_rvs_complex_formation
   KLMA_80005_folding [cell envelope] → r 1323 17 rvs complex [cytoplasm]

13280. r_1324_17_fwd_complex_formation
   KLMA_80005_folding [cell envelope] → r 1324 17 fwd complex [cytoplasm]

13281. r_1324_17_rvs_complex_formation
   KLMA_80005_folding [cell envelope] → r 1324 17 rvs complex [cytoplasm]

13282. r_1331_17_fwd_complex_formation
   KLMA_80005_folding [cell envelope] → r 1331 17 fwd complex [cytoplasm]

13283. r_1331_17_rvs_complex_formation
   KLMA_80005_folding [cell envelope] → r 1331 17 rvs complex [cytoplasm]

13284. r_1334_17_fwd_complex_formation
   KLMA_80005_folding [cell envelope] → r 1334 17 fwd complex [cytoplasm]

13285. r_1334_17_rvs_complex_formation
   KLMA_80005_folding [cell envelope] → r 1334 17 rvs complex [cytoplasm]

13286. r_1335_17_fwd_complex_formation
   KLMA_80005_folding [cell envelope] → r 1335 17 fwd complex [cytoplasm]

13287. r_1335_17_rvs_complex_formation
   KLMA_80005_folding [cell envelope] → r 1335 17 rvs complex [cytoplasm]

13288. r_1336_17_fwd_complex_formation
   KLMA_80005_folding [cell envelope] → r 1336 17 fwd complex [cytoplasm]

13289. r_1336_17_rvs_complex_formation
   KLMA_80005_folding [cell envelope] → r 1336 17 rvs complex [cytoplasm]

13290. r_1337_17_fwd_complex_formation
   KLMA_80005_folding [cell envelope] → r 1337 17 fwd complex [cytoplasm]

13291. r_1337_17_rvs_complex_formation
   KLMA_80005_folding [cell envelope] → r 1337 17 rvs complex [cytoplasm]

13292. r_1338_17_fwd_complex_formation
   KLMA_80005_folding [cell envelope] → r 1338 17 fwd complex [cytoplasm]

13293. r_1338_17_rvs_complex_formation
   KLMA_80005_folding [cell envelope] → r 1338 17 rvs complex [cytoplasm]

13294. r_1339_17_fwd_complex_formation
   KLMA_80005_folding [cell envelope] → r 1339 17 fwd complex [cytoplasm]

13295. r_1339_17_rvs_complex_formation
   KLMA_80005_folding [cell envelope] → r 1339 17 rvs complex [cytoplasm]

13296. r_1343_17_fwd_complex_formation
   KLMA_80005_folding [cell envelope] → r 1343 17 fwd complex [cytoplasm]

13297. r_1343_17_rvs_complex_formation
   KLMA_80005_folding [cell envelope] → r 1343 17 rvs complex [cytoplasm]

13298. r_1344_17_fwd_complex_formation
   KLMA_80005_folding [cell envelope] → r 1344 17 fwd complex [cytoplasm]

13299. r_1344_17_rvs_complex_formation
   KLMA_80005_folding [cell envelope] → r 1344 17 rvs complex [cytoplasm]

13300. r_1350_17_fwd_complex_formation
   KLMA_80005_folding [cell envelope] → r 1350 17 fwd complex [cytoplasm]

13301. r_1350_17_rvs_complex_formation
   KLMA_80005_folding [cell envelope] → r 1350 17 rvs complex [cytoplasm]

13302. r_1355_17_fwd_complex_formation
   KLMA_80005_folding [cell envelope] → r 1355 17 fwd complex [cytoplasm]

13303. r_1355_17_rvs_complex_formation
   KLMA_80005_folding [cell envelope] → r 1355 17 rvs complex [cytoplasm]

13304. r_1380_15_fwd_complex_formation
   KLMA_80005_folding [cell envelope] → r 1380 15 fwd complex [cytoplasm]

13305. r_1380_15_rvs_complex_formation
   KLMA_80005_folding [cell envelope] → r 1380 15 rvs complex [cytoplasm]

13306. r_1381_15_fwd_complex_formation
   KLMA_80005_folding [cell envelope] → r 1381 15 fwd complex [cytoplasm]

13307. r_1381_15_rvs_complex_formation
   KLMA_80005_folding [cell envelope] → r 1381 15 rvs complex [cytoplasm]

13308. r_1382_18_fwd_complex_formation
   KLMA_80005_folding [cell envelope] → r 1382 18 fwd complex [cytoplasm]

13309. r_1382_18_rvs_complex_formation
   KLMA_80005_folding [cell envelope] → r 1382 18 rvs complex [cytoplasm]

13310. r_1390_17_fwd_complex_formation
   KLMA_80005_folding [cell envelope] → r 1390 17 fwd complex [cytoplasm]

13311. r_1390_17_rvs_complex_formation
   KLMA_80005_folding [cell envelope] → r 1390 17 rvs complex [cytoplasm]

13312. r_1398_17_fwd_complex_formation
   KLMA_80005_folding [cell envelope] → r 1398 17 fwd complex [cytoplasm]

13313. r_1398_17_rvs_complex_formation
   KLMA_80005_folding [cell envelope] → r 1398 17 rvs complex [cytoplasm]

13314. r_1562_17_fwd_complex_formation
   KLMA_80005_folding [cell envelope] → r 1562 17 fwd complex [cytoplasm]

13315. r_1562_17_rvs_complex_formation
   KLMA_80005_folding [cell envelope] → r 1562 17 rvs complex [cytoplasm]

13316. r_1568_17_fwd_complex_formation
   KLMA_80005_folding [cell envelope] → r 1568 17 fwd complex [cytoplasm]

13317. r_1568_17_rvs_complex_formation
   KLMA_80005_folding [cell envelope] → r 1568 17 rvs complex [cytoplasm]

13318. r_1569_17_fwd_complex_formation
   KLMA_80005_folding [cell envelope] → r 1569 17 fwd complex [cytoplasm]

13319. r_1569_17_rvs_complex_formation
   KLMA_80005_folding [cell envelope] → r 1569 17 rvs complex [cytoplasm]

13320. r_1585_17_fwd_complex_formation
   KLMA_80005_folding [cell envelope] → r 1585 17 fwd complex [cytoplasm]

13321. r_1585_17_rvs_complex_formation
   KLMA_80005_folding [cell envelope] → r 1585 17 rvs complex [cytoplasm]

13322. r_1586_17_fwd_complex_formation
   KLMA_80005_folding [cell envelope] → r 1586 17 fwd complex [cytoplasm]

13323. r_1586_17_rvs_complex_formation
   KLMA_80005_folding [cell envelope] → r 1586 17 rvs complex [cytoplasm]

13324. r_1588_17_fwd_complex_formation
   KLMA_80005_folding [cell envelope] → r 1588 17 fwd complex [cytoplasm]

13325. r_1588_17_rvs_complex_formation
   KLMA_80005_folding [cell envelope] → r 1588 17 rvs complex [cytoplasm]

13326. KLMA_80006_Post_translation_PSTA_sec_BIP_NEFS_complex
   14 ATP [cytoplasm] + 14 H2O [cytoplasm] + KLMA 80006 translocate 3 [cytoplasm] → 14 H+ [cytoplasm] + 14 ADP [cytoplasm] + 14 phosphate [cytoplasm] + KLMA_80006 [endoplasmic reticulum]

13327. KLMA_80006_Survaliancecplx formation of misfoled protein_Yos9p_Hrd1p_Hrd3p (KLMA_80006_ERADL_sec_Sbh1p_Sss1p_Ssh1p_Cdc48p_Ubx2p_Ufd1p_Npl4p_complex)
   8 Ubiquitin for Transfer [cytoplasm] + KLMA_80006_misf_G5 [endoplasmic reticulum] → 8 Ubiquitin [cytoplasm] + KLMA 80006 misf G6 [cytoplasm]

13328. KLMA 80006 mature LDSV Arf1p Sec3p Sec5p Sec6p Sec8p Sec10p Sec15p Exo70p Exo84p Sec4p Chc1p Clc1p (KLMA_80006_LDSV_sec_Arf1p_Sec3p_Sec5p_Sec6p_Sec8p_Sec10p_Sec15p_Exo70p_Exo84p_Sec4p_Chc1p_Clc1p_complex)
   H2O [cytoplasm] + GTP [cytoplasm] + KLMA 80006 mature[Golgi] [Golgi] → H+ [cytoplasm] + phosphate [cytoplasm] + GDP [cytoplasm] + KLMA_80006_folding [cell envelope]

13329. r_1318_28_complex_formation
   KLMA_80006_folding [cell envelope] → r 1318 28 complex [cytoplasm]

13330. r_1319_28_fwd_complex_formation
   KLMA_80006_folding [cell envelope] → r 1319 28 fwd complex [cytoplasm]

13331. r_1319_28_rvs_complex_formation
   KLMA_80006_folding [cell envelope] → r 1319 28 rvs complex [cytoplasm]

13332. r_1327_28_complex_formation
   KLMA_80006_folding [cell envelope] → r 1327 28 complex [cytoplasm]

13333. r_1330_28_complex_formation
   KLMA_80006_folding [cell envelope] → r 1330 28 complex [cytoplasm]

13334. r_1332_23_complex_formation
   KLMA_80006_folding [cell envelope] → r 1332 23 complex [cytoplasm]

13335. r_1342_28_complex_formation
   KLMA_80006_folding [cell envelope] → r 1342 28 complex [cytoplasm]

13336. r_1345_22_complex_formation
   KLMA_80006_folding [cell envelope] → r 1345 22 complex [cytoplasm]

13337. r_1354_29_complex_formation
   KLMA_80006_folding [cell envelope] → r 1354 29 complex [cytoplasm]

13338. r_1356_27_complex_formation
   KLMA_80006_folding [cell envelope] → r 1356 27 complex [cytoplasm]

13339. r_1357_30_complex_formation
   KLMA_80006_folding [cell envelope] → r 1357 30 complex [cytoplasm]

13340. r_1361_29_complex_formation
   KLMA_80006_folding [cell envelope] → r 1361 29 complex [cytoplasm]

13341. r_1363_30_complex_formation
   KLMA_80006_folding [cell envelope] → r 1363 30 complex [cytoplasm]

13342. r_1364_28_complex_formation
   KLMA_80006_folding [cell envelope] → r 1364 28 complex [cytoplasm]

13343. r_1365_32_complex_formation
   KLMA_80006_folding [cell envelope] → r 1365 32 complex [cytoplasm]

13344. r_1367_30_complex_formation
   KLMA_80006_folding [cell envelope] → r 1367 30 complex [cytoplasm]

13345. r_1368_28_complex_formation
   KLMA_80006_folding [cell envelope] → r 1368 28 complex [cytoplasm]

13346. r_1369_29_complex_formation
   KLMA_80006_folding [cell envelope] → r 1369 29 complex [cytoplasm]

13347. r_1371_29_complex_formation
   KLMA_80006_folding [cell envelope] → r 1371 29 complex [cytoplasm]

13348. r_1373_29_complex_formation
   KLMA_80006_folding [cell envelope] → r 1373 29 complex [cytoplasm]

13349. r_1374_28_complex_formation
   KLMA_80006_folding [cell envelope] → r 1374 28 complex [cytoplasm]

13350. r_1375_29_complex_formation
   KLMA_80006_folding [cell envelope] → r 1375 29 complex [cytoplasm]

13351. r_1376_28_complex_formation
   KLMA_80006_folding [cell envelope] → r 1376 28 complex [cytoplasm]

13352. r_1377_30_complex_formation
   KLMA_80006_folding [cell envelope] → r 1377 30 complex [cytoplasm]

13353. r_1378_30_complex_formation
   KLMA_80006_folding [cell envelope] → r 1378 30 complex [cytoplasm]

13354. r_1379_29_complex_formation
   KLMA_80006_folding [cell envelope] → r 1379 29 complex [cytoplasm]

13355. r_1394_11_fwd_complex_formation
   KLMA_80006_folding [cell envelope] → r 1394 11 fwd complex [cytoplasm]

13356. r_1394_11_rvs_complex_formation
   KLMA_80006_folding [cell envelope] → r 1394 11 rvs complex [cytoplasm]

13357. r_1401_28_complex_formation
   KLMA_80006_folding [cell envelope] → r 1401 28 complex [cytoplasm]

13358. r_1402_28_complex_formation
   KLMA_80006_folding [cell envelope] → r 1402 28 complex [cytoplasm]

13359. r_1403_28_complex_formation
   KLMA_80006_folding [cell envelope] → r 1403 28 complex [cytoplasm]

13360. r_1559_28_complex_formation
   KLMA_80006_folding [cell envelope] → r 1559 28 complex [cytoplasm]

13361. r_1560_28_complex_formation
   KLMA_80006_folding [cell envelope] → r 1560 28 complex [cytoplasm]

13362. KLMA_80007_Post_translation_PSTA_sec_BIP_NEFS_complex
   14 ATP [cytoplasm] + 14 H2O [cytoplasm] + KLMA 80007 translocate 3 [cytoplasm] → 14 H+ [cytoplasm] + 14 ADP [cytoplasm] + 14 phosphate [cytoplasm] + KLMA_80007 [endoplasmic reticulum]

13363. KLMA_80007_Survaliancecplx formation of misfoled protein_Yos9p_Hrd1p_Hrd3p (KLMA_80007_ERADL_sec_Sbh1p_Sss1p_Ssh1p_Cdc48p_Ubx2p_Ufd1p_Npl4p_complex)
   8 Ubiquitin for Transfer [cytoplasm] + KLMA_80007_misf_G5 [endoplasmic reticulum] → 8 Ubiquitin [cytoplasm] + KLMA 80007 misf G6 [cytoplasm]

13364. KLMA 80007 mature LDSV Arf1p Sec3p Sec5p Sec6p Sec8p Sec10p Sec15p Exo70p Exo84p Sec4p Chc1p Clc1p (KLMA_80007_LDSV_sec_Arf1p_Sec3p_Sec5p_Sec6p_Sec8p_Sec10p_Sec15p_Exo70p_Exo84p_Sec4p_Chc1p_Clc1p_complex)
   H2O [cytoplasm] + GTP [cytoplasm] + KLMA 80007 mature[Golgi] [Golgi] → H+ [cytoplasm] + phosphate [cytoplasm] + GDP [cytoplasm] + KLMA_80007_folding [cell envelope]

13365. r_1318_29_complex_formation
   KLMA_80007_folding [cell envelope] → r 1318 29 complex [cytoplasm]

13366. r_1319_29_fwd_complex_formation
   KLMA_80007_folding [cell envelope] → r 1319 29 fwd complex [cytoplasm]

13367. r_1319_29_rvs_complex_formation
   KLMA_80007_folding [cell envelope] → r 1319 29 rvs complex [cytoplasm]

13368. r_1327_29_complex_formation
   KLMA_80007_folding [cell envelope] → r 1327 29 complex [cytoplasm]

13369. r_1330_29_complex_formation
   KLMA_80007_folding [cell envelope] → r 1330 29 complex [cytoplasm]

13370. r_1332_24_complex_formation
   KLMA_80007_folding [cell envelope] → r 1332 24 complex [cytoplasm]

13371. r_1342_29_complex_formation
   KLMA_80007_folding [cell envelope] → r 1342 29 complex [cytoplasm]

13372. r_1345_23_complex_formation
   KLMA_80007_folding [cell envelope] → r 1345 23 complex [cytoplasm]

13373. r_1354_30_complex_formation
   KLMA_80007_folding [cell envelope] → r 1354 30 complex [cytoplasm]

13374. r_1356_28_complex_formation
   KLMA_80007_folding [cell envelope] → r 1356 28 complex [cytoplasm]

13375. r_1357_31_complex_formation
   KLMA_80007_folding [cell envelope] → r 1357 31 complex [cytoplasm]

13376. r_1361_30_complex_formation
   KLMA_80007_folding [cell envelope] → r 1361 30 complex [cytoplasm]

13377. r_1363_31_complex_formation
   KLMA_80007_folding [cell envelope] → r 1363 31 complex [cytoplasm]

13378. r_1364_29_complex_formation
   KLMA_80007_folding [cell envelope] → r 1364 29 complex [cytoplasm]

13379. r_1365_33_complex_formation
   KLMA_80007_folding [cell envelope] → r 1365 33 complex [cytoplasm]

13380. r_1367_31_complex_formation
   KLMA_80007_folding [cell envelope] → r 1367 31 complex [cytoplasm]

13381. r_1368_29_complex_formation
   KLMA_80007_folding [cell envelope] → r 1368 29 complex [cytoplasm]

13382. r_1369_30_complex_formation
   KLMA_80007_folding [cell envelope] → r 1369 30 complex [cytoplasm]

13383. r_1371_30_complex_formation
   KLMA_80007_folding [cell envelope] → r 1371 30 complex [cytoplasm]

13384. r_1373_30_complex_formation
   KLMA_80007_folding [cell envelope] → r 1373 30 complex [cytoplasm]

13385. r_1374_29_complex_formation
   KLMA_80007_folding [cell envelope] → r 1374 29 complex [cytoplasm]

13386. r_1375_30_complex_formation
   KLMA_80007_folding [cell envelope] → r 1375 30 complex [cytoplasm]

13387. r_1376_29_complex_formation
   KLMA_80007_folding [cell envelope] → r 1376 29 complex [cytoplasm]

13388. r_1377_31_complex_formation
   KLMA_80007_folding [cell envelope] → r 1377 31 complex [cytoplasm]

13389. r_1378_31_complex_formation
   KLMA_80007_folding [cell envelope] → r 1378 31 complex [cytoplasm]

13390. r_1379_30_complex_formation
   KLMA_80007_folding [cell envelope] → r 1379 30 complex [cytoplasm]

13391. r_1394_12_fwd_complex_formation
   KLMA_80007_folding [cell envelope] → r 1394 12 fwd complex [cytoplasm]

13392. r_1394_12_rvs_complex_formation
   KLMA_80007_folding [cell envelope] → r 1394 12 rvs complex [cytoplasm]

13393. r_1401_29_complex_formation
   KLMA_80007_folding [cell envelope] → r 1401 29 complex [cytoplasm]

13394. r_1402_29_complex_formation
   KLMA_80007_folding [cell envelope] → r 1402 29 complex [cytoplasm]

13395. r_1403_29_complex_formation
   KLMA_80007_folding [cell envelope] → r 1403 29 complex [cytoplasm]

13396. r_1559_29_complex_formation
   KLMA_80007_folding [cell envelope] → r 1559 29 complex [cytoplasm]

13397. r_1560_29_complex_formation
   KLMA_80007_folding [cell envelope] → r 1560 29 complex [cytoplasm]

13398. KLMA_80015 Signal peptidase (KLMA_80015_co_translation_TC_sec_SPC_complex)
   H2O [cytoplasm] + KLMA 80015 translocate 3 [cytoplasm] → KLMA_80015 [endoplasmic reticulum] + KLMA_80015_sp [endoplasmic reticulum]

13399. KLMA_80015_ERNG_NG_OSTC_complex ER N-glycosylation (KLMA_80015_ERNG_NG_sec_OSTC_complex)
   3 Glucose(3)Mannose(9)GlucoseNAc(2)-PP-dolichol [endoplasmic reticulum] + KLMA_80015 [endoplasmic reticulum] → 3 dolichyl phosphate[endoplasmic reticulum] + KLMA_80015_G3M9 [endoplasmic reticulum]

13400. KLMA_80015_export sp to cytosol (KLMA_80015_export_sp_to_c)
   KLMA_80015_sp [endoplasmic reticulum] → KLMA 80015 sp [cytoplasm]

13401. KLMA_80015_M9_Survaliancecplx formation of misfoled protein_Yos9p_Hrd1p_Hrd3p (KLMA_80015_ERADL_sec_Sbh1p_Sss1p_Ssh1p_Cdc48p_Ubx2p_Ufd1p_Npl4p_complex)
   8 Ubiquitin for Transfer [cytoplasm] + KLMA_80015_M9_misf_G5 [endoplasmic reticulum] → 8 Ubiquitin [cytoplasm] + KLMA 80015 M9 misf G6 [cytoplasm]

13402. KLMA 80015 M9 ERAD sec Dsk2p Rad23p Png1p Uba1p complex (KLMA_80015_ERAD7A_sec_Dsk2p_Rad23p_Png1p_Uba1p_complex)
   KLMA 80015 M9 misf G6 [cytoplasm] → 6 N-acetyl-alpha-D-glucosamine 1-phosphate [cytoplasm] + 21 D-mannose [endoplasmic reticulum] + KLMA 80015 misfolding [cytoplasm]

13403. KLMA 80015 M8 GNG G4 mature LDSV Arf1p Sec3p Sec5p Sec6p Sec8p Sec10p Sec15p Exo70p Exo84p Sec4p Chc1p Clc1p (KLMA_80015_LDSV_sec_Arf1p_Sec3p_Sec5p_Sec6p_Sec8p_Sec10p_Sec15p_Exo70p_Exo84p_Sec4p_Chc1p_Clc1p_complex)
   H2O [cytoplasm] + GTP [cytoplasm] + KLMA 80015 M8 GNG G4 mature[Golgi] [Golgi] → H+ [cytoplasm] + phosphate [cytoplasm] + GDP [cytoplasm] + KLMA_80015_folding [cell envelope]

13404. r_1394_9_fwd_complex_formation
   KLMA_80015_folding [cell envelope] → r 1394 9 fwd complex [cytoplasm]

13405. r_1394_9_rvs_complex_formation
   KLMA_80015_folding [cell envelope] → r 1394 9 rvs complex [cytoplasm]

13406. r_1396_5_complex_formation
   KLMA_80015_folding [cell envelope] → r 1396 5 complex [cytoplasm]

13407. r_1404_5_complex_formation
   KLMA_80015_folding [cell envelope] → r 1404 5 complex [cytoplasm]

13408. KLMA_80021_Post_translation_PSTA_sec_BIP_NEFS_complex
   20 ATP [cytoplasm] + 20 H2O [cytoplasm] + KLMA 80021 translocate 3 [cytoplasm] → 20 H+ [cytoplasm] + 20 ADP [cytoplasm] + 20 phosphate [cytoplasm] + KLMA_80021 [endoplasmic reticulum]

13409. KLMA_80021_Survaliancecplx formation of misfoled protein_Yos9p_Hrd1p_Hrd3p (KLMA_80021_ERADL_sec_Sbh1p_Sss1p_Ssh1p_Cdc48p_Ubx2p_Ufd1p_Npl4p_complex)
   8 Ubiquitin for Transfer [cytoplasm] + KLMA_80021_misf_G5 [endoplasmic reticulum] → 8 Ubiquitin [cytoplasm] + KLMA 80021 misf G6 [cytoplasm]

13410. KLMA 80021 mature LDSV Arf1p Sec3p Sec5p Sec6p Sec8p Sec10p Sec15p Exo70p Exo84p Sec4p Chc1p Clc1p (KLMA_80021_LDSV_sec_Arf1p_Sec3p_Sec5p_Sec6p_Sec8p_Sec10p_Sec15p_Exo70p_Exo84p_Sec4p_Chc1p_Clc1p_complex)
   H2O [cytoplasm] + GTP [cytoplasm] + KLMA 80021 mature[Golgi] [Golgi] → H+ [cytoplasm] + phosphate [cytoplasm] + GDP [cytoplasm] + KLMA_80021_folding [cell envelope]

13411. r_1218_2_complex_formation
   KLMA_80021_folding [cell envelope] → r 1218 2 complex [cytoplasm]

13412. r_1241_3_complex_formation
   KLMA_80021_folding [cell envelope] → r 1241 3 complex [cytoplasm]

13413. r_1243_4_complex_formation
   KLMA_80021_folding [cell envelope] → r 1243 4 complex [cytoplasm]

13414. r_1256_5_complex_formation
   KLMA_80021_folding [cell envelope] → r 1256 5 complex [cytoplasm]

13415. r_1296_2_complex_formation
   KLMA_80021_folding [cell envelope] → r 1296 2 complex [cytoplasm]

13416. r_1297_4_complex_formation
   KLMA_80021_folding [cell envelope] → r 1297 4 complex [cytoplasm]

13417. Importing KLMA_80028 into m (KLMA_80028_importing_m)
   KLMA 80028 peptide [cytoplasm] → KLMA 80028 peptide [mitochondrion]

13418. export KLMA_80028 subunit from m (KLMA_80028_subunit_export_m)
   KLMA 80028 subunit [mitochondrion] → KLMA 80028 subunit [cytoplasm]

13419. KLMA_80037 Signal peptidase (KLMA_80037_co_translation_TC_sec_SPC_complex)
   H2O [cytoplasm] + KLMA 80037 translocate 3 [cytoplasm] → KLMA_80037 [endoplasmic reticulum] + KLMA_80037_sp [endoplasmic reticulum]

13420. KLMA_80037_OG_EROG_Pmt2p_Pmt5p_Pmt1p_Pmt6p_Pmt4p_Pmt3p_complex ER O-glycosylation (KLMA_80037_OG_EROG_sec_Pmt2p_Pmt5p_Pmt1p_Pmt6p_Pmt4p_Pmt3p_complex)
   2 dolichyl D-mannosyl phosphate [endoplasmic reticulum] + KLMA_80037 [endoplasmic reticulum] → 2 dolichyl phosphate[endoplasmic reticulum] + KLMA_80037_OG_M1 [endoplasmic reticulum]

13421. KLMA_80037_OG_M1_ERNG_NG_OSTC_complex ER N-glycosylation (KLMA_80037_ERNG_NG_sec_OSTC_complex)
   5 Glucose(3)Mannose(9)GlucoseNAc(2)-PP-dolichol [endoplasmic reticulum] + KLMA_80037_OG_M1 [endoplasmic reticulum] → 5 dolichyl phosphate[endoplasmic reticulum] + KLMA_80037_OG_M1_G3M9 [endoplasmic reticulum]

13422. KLMA_80037_export sp to cytosol (KLMA_80037_export_sp_to_c)
   KLMA_80037_sp [endoplasmic reticulum] → KLMA 80037 sp [cytoplasm]

13423. KLMA 80037 OG M1 M9 ERADM sec Sbh1p Sss1p Ssh1p Cdc48p Ubx2p Ufd1p Npl4p complex (KLMA_80037_ERADM_sec_Sbh1p_Sss1p_Ssh1p_Cdc48p_Ubx2p_Ufd1p_Npl4p_complex)
   8 Ubiquitin for Transfer [cytoplasm] + KLMA_80037_OG_M1_M9_misf_G5 [endoplasmic reticulum] → 8 Ubiquitin [cytoplasm] + KLMA 80037 OG M1 M9 misf G6 [cytoplasm]

13424. KLMA 80037 OG M1 M9 ERAD sec Dsk2p Rad23p Png1p Uba1p complex (KLMA_80037_ERAD7A_sec_Dsk2p_Rad23p_Png1p_Uba1p_complex)
   KLMA 80037 OG M1 M9 misf G6 [cytoplasm] → 10 N-acetyl-alpha-D-glucosamine 1-phosphate [cytoplasm] + 37 D-mannose [endoplasmic reticulum] + KLMA 80037 misfolding [cytoplasm]